One subsystem of Clostridium difficile R20291 (csbl/Jenior_CdifficileGENRE_2021), a genome-scale metabolic model of Clostridioides difficile R20291: 7 reactions and 4 genes.
The model file names no subsystems; reactions are grouped by the subsystem or pathway that their identifiers have in BiGG, VMH, KEGG or MetaCyc, so a group may be only a fragment of its pathway.

reaction | equation | compartment | EC | gene rule | PMID
Acetyl-CoA:L-2,3,4,5-tetrahydrodipicolinate N2-acetyltransferase | H2O + Acetyl-CoA + tetrahydrodipicolinate <-> CoA + L-2-Acetamido-6-oxopimelate | cytosol | 2.3.1.89 | 645463.3.peg.3279 | -
LL-2,6-Diaminoheptanedioate 2-epimerase | LL-2,6-Diaminopimelate <-> meso-2,6-Diaminopimelate | cytosol | 5.1.1.7 | 645463.3.peg.2637 | -
meso-2,6-diaminoheptanedioate carboxy-lyase (L-lysine-forming) | H+ + meso-2,6-Diaminopimelate -> CO2 + L-Lysine | cytosol | 4.1.1.20 | 645463.3.peg.1817 or 645463.3.peg.2100 | -
UDP-N-acetylmuramoyl-L-alanyl-D-glutamate:(L)-meso-2,6-diaminoheptanedioate gamma-ligase (ADP-forming) | ATP + meso-2,6-Diaminopimelate + UDP-N-acetylmuramoyl-L-alanyl-D-glutamate -> ADP + Phosphate + H+ + UDP-N-acetylmuramoyl-L-alanyl-D-gamma-glutamyl-meso-2-6-diaminopimelate | cytosol | 6.3.2.13 | - | -
UDP-N-acetylmuramoyl-L-alanyl-D-glutamyl-meso-2,6-diaminoheptanedioate:D-alanyl-D-alanine ligase(ADP-forming) | ATP + Ala-Ala + UDP-N-acetylmuramoyl-L-alanyl-D-gamma-glutamyl-meso-2-6-diaminopimelate -> ADP + Phosphate + H+ + UDP-N-acetylmuramoyl-L-alanyl-D-glutamyl-6-carboxy-L-lysyl-D-alanyl- D-alanine | cytosol | 6.3.2.10, 6.3.2.15 | - | -
UDP-N-acetylmuramoyl-L-alanyl-D-glutamyl-meso-2,6-diaminoheptanedioate:D-alanyl-D-alanine ligase(ADP-forming) | ATP + Ala-Ala + UDP-N-acetylmuramoyl-L-alanyl-D-gamma-glutamyl-meso-2-6-diaminopimelate -> ADP + Phosphate + H+ + UDP-N-acetylmuramoyl-L-alanyl-D-glutamyl-6-carboxy-L-lysyl-D-alanyl- D-alanine | cytosol | 6.3.2.10, 6.3.2.15 | - | -
2,3,4,5-Tetrahydrodipicolinate:NAD+ oxidoreductase | NAD + tetrahydrodipicolinate <-> NADH + H+ + Dihydrodipicolinate | cytosol | 1.3.1.26 | - | -

Genes: 645463.3.peg.3279, 645463.3.peg.2637, 645463.3.peg.1817, 645463.3.peg.2100

Subsystem: Lysine biosynthesis